SRR9222448.asm1 (Gibbons-Lab/2021_microbiome_course_data): Oxidative Phosphorylation
Organism: an organism or community that the file does not name
8 reactions and 13 genes.
The model file names no subsystems; reactions are grouped by the subsystem or pathway that their identifiers have in BiGG, VMH, KEGG or MetaCyc, so a group may be only a fragment of its pathway.

- ADP [cytosol] + 4 H+ [periplasm] + Phosphate [cytosol] ⇌ ATP [cytosol] + H2O [cytosol] + 3 H+ [cytosol]. ATP synthase (four protons for one ATP) (periplasm) (EC 3.6.3.14), encoded by (k141_227_19 and k141_227_20 and k141_227_25) or (k141_227_19 and k141_227_24 and k141_227_25) or (k141_227_19 and k141_227_20 and k141_227_23 and k141_227_25).
- ATP [cytosol] + Calcium [extracellular space] + H2O [cytosol] → ADP [cytosol] + Calcium [cytosol] + H+ [cytosol] + Phosphate [cytosol]. Calcium transport via ABC system (EC 3.6.3.8), encoded by k141_183_78.
- 2 H+ [cytosol] + Menaquinol 8 [cytosol] + 0.5 O2 [cytosol] → H2O [cytosol] + 2 H+ [periplasm] + Menaquinone 8 [cytosol]. Cytochrome oxidase bd (menaquinol-8: 2 protons) (periplasm), encoded by k141_1_41.
- ATP + Phosphate → ADP + Diphosphate in the cytosol. Polyphosphate kinase, encoded by k141_189_3.
- ATP + Diphosphate → ADP + Inorganic triphosphate in the cytosol. Polyphosphate kinase, encoded by k141_189_3.
- Ubiquinone-8 + Succinate → Fumarate + Ubiquinol-8 in the cytosol. Succinate dehydrogenase (irreversible), encoded by k141_184_2.
- Ubiquinol-8 [cytosol] + Tetrathionate [periplasm] → 2 H+ [periplasm] + Ubiquinone-8 [cytosol] + 2 Thiosulfate [periplasm]. Tetrathionate Dehydrogenase ubiquinone 8  periplasm, no gene assigned.
- H+ + NADPH + Oxidized thioredoxin → NADP+ + Reduced thioredoxin in the cytosol. Thioredoxin reductase (NADPH) (EC 1.6.4.5, 1.8.1.9), encoded by k141_107_3 or k141_17_8 or k141_234_6 or k141_51_13 or (k141_17_8 and k141_51_13) or (k141_234_6 and k141_51_13).